One subsystem of Generated from BioCyc Pathway/Genome Database (bernardnguyen/RetSynth), a genome-scale metabolic model of an organism or community that the file does not name: 13 reactions and 11 genes.

1. (R)-Lactaldehyde:NAD+ 2-oxidoreductase
   (R)-lactaldehyde + NAD+ + H2O -> 2 H+ + (R)-lactate + NADH  (CCO-CYTOSOL)
   Genes: (G-112) or (G-38) or (G-10421) or (G-10422) or (YMR170C) or (YMR169C) or (HS01061) or (HS06992) or (cg3096)

2. D-LACTATE-DEHYDROGENASE-CYTOCHROME-RXN-D-LACTATE/Oxidized-CycA1-cytochromes//PYRUVATE/Reduced-CycA1-cytochromes/PROTON.80., EC 1.1.2.4
   (R)-lactate + 2 an oxidized CycA1 cytochrome -> pyruvate + 2 a reduced CycA1 cytochrome + 2 H+  (CCO-CYTOSOL)
   Genes: (AT5G06580) or (HS15490)

3. D-LACTATE-DEHYDROGENASE-CYTOCHROME-RXN-D-LACTATE/Oxidized-Cyc1-cytochromes//PYRUVATE/Reduced-Cyc1-cytochromes/PROTON.78., EC 1.1.2.4
   (R)-lactate + 2 an oxidized Cyc1 cytochrome -> pyruvate + 2 a reduced Cyc1 cytochrome + 2 H+  (CCO-CYTOSOL)
   Genes: (AT5G06580) or (HS15490)

4. D-LACTATE-DEHYDROGENASE-CYTOCHROME-RXN-D-LACTATE/Cytochromes-CL-Ox//PYRUVATE/Cytochromes-CL-Red/PROTON.64., EC 1.1.2.4
   (R)-lactate + 2 an oxidized cytochrome cL -> pyruvate + 2 a reduced cytochrome cL + 2 H+  (CCO-CYTOSOL)
   Genes: (AT5G06580) or (HS15490)

5. D-LACTATE-DEHYDROGENASE-CYTOCHROME-RXN-D-LACTATE/Cytochromes-C554-Ox//PYRUVATE/Cytochromes-C554-Red/PROTON.68., EC 1.1.2.4
   (R)-lactate + 2 an oxidized cytochrome c554 -> pyruvate + 2 a reduced cytochrome c554 + 2 H+  (CCO-CYTOSOL)
   Genes: (AT5G06580) or (HS15490)

6. D-LACTATE-DEHYDROGENASE-CYTOCHROME-RXN-D-LACTATE/Cytochromes-c3-Oxidized//PYRUVATE/Cytochromes-c3-Reduced/PROTON.74., EC 1.1.2.4
   (R)-lactate + 2 an oxidized cytochrome c3 -> pyruvate + 2 a reduced cytochrome c3 + 2 H+  (CCO-CYTOSOL)
   Genes: (AT5G06580) or (HS15490)

7. D-LACTATE-DEHYDROGENASE-CYTOCHROME-RXN-D-LACTATE/Oxidized-cytochromes-c551//PYRUVATE/Reduced-cytochromes-c551/PROTON.78., EC 1.1.2.4
   (R)-lactate + 2 an oxidized cytochrome c551 -> pyruvate + 2 a reduced cytochrome c551 + 2 H+  (CCO-CYTOSOL)
   Genes: (AT5G06580) or (HS15490)

8. D-LACTATE-DEHYDROGENASE-CYTOCHROME-RXN-D-LACTATE/Cytochromes-C552-Ox//PYRUVATE/Cytochromes-C552-Red/PROTON.68., EC 1.1.2.4
   (R)-lactate + 2 an oxidized cytochrome c552 -> pyruvate + 2 a reduced cytochrome c552 + 2 H+  (CCO-CYTOSOL)
   Genes: (AT5G06580) or (HS15490)

9. D-LACTATE-DEHYDROGENASE-CYTOCHROME-RXN-D-LACTATE/Oxidized-cytochromes-c2//PYRUVATE/Reduced-cytochromes-c2/PROTON.74., EC 1.1.2.4
   (R)-lactate + 2 an oxidized cytochrome c2 -> pyruvate + 2 a reduced cytochrome c2 + 2 H+  (CCO-CYTOSOL)
   Genes: (AT5G06580) or (HS15490)

10. D-LACTATE-DEHYDROGENASE-CYTOCHROME-RXN-D-LACTATE/Oxidized-cytochromes-C4//PYRUVATE/Reduced-cytochromes-C4/PROTON.74., EC 1.1.2.4
   (R)-lactate + 2 an oxidized cytochrome c4 -> pyruvate + 2 a reduced cytochrome c4 + 2 H+  (CCO-CYTOSOL)
   Genes: (AT5G06580) or (HS15490)

11. (R)-lactate:ferricytochrome-c 2-oxidoreductase, EC 1.1.2.4
   (R)-lactate + 2 an oxidized c-type cytochrome -> pyruvate + 2 a reduced c-type cytochrome + 2 H+  (CCO-CYTOSOL)
   Genes: (AT5G06580) or (HS15490)

12. (R)-Lactaldehyde:NAD+ oxidoreductase, EC 1.1.1.78
   (R)-lactaldehyde + NAD+ <-> methylglyoxal + NADH + H+  (CCO-CYTOSOL)
   Genes: () or ()

13. (R)-Propane-1,2-diol:NAD+ oxidoreductase, EC 1.1.1.77
   (R)-lactaldehyde + NADH + H+ -> (R)-propane-1,2-diol + NAD+  (CCO-CYTOSOL)

Subsystem: methylglyoxal degradation VI